Path2Models BMID000000141831: Isoquinoline alkaloid biosynthesis
Organism: Saccharophagus degradans (strain 2-40 / ATCC 43961 / DSM 17024)
3 reactions and 3 genes.
The model assigns no subsystems; reactions are grouped by the KEGG pathway of their KEGG reaction, so a group may be only a fragment of its pathway. Arrows are two-way because the pipeline did not curate directions.

reaction | equation | compartment | EC | gene rule | PMID
MNXR32524_i: L-tyrosine:2-oxoglutarate aminotransferase | 2-oxoglutarate + L-tyrosine zwitterion ⇌ 3-(4-hydroxyphenyl)pyruvate + L-glutamate | intracellular | 2.6.1.1, 2.6.1.5, 2.6.1.57, 2.6.1.9 | SDE_RS06470 [Sde_1232] or SDE_RS05325 [Sde_1012] | -
MNXR14134_i: L-Tyrosine:oxygen oxidoreductase (deaminating) | H(+) + H2O + dioxygen + L-tyrosine zwitterion ⇌ H(+) + NH4(+) + 3-(4-hydroxyphenyl)pyruvate + hydrogen peroxide | intracellular | 1.4.3.2 | SDE_RS05325 [Sde_1012] or SDE_RS06470 [Sde_1232] | -
MNXR222_i: 4-(2-Aminoethyl)-1,2-benzenediol:oxygen oxidoreductase(deaminating)(flavin-containing) | H2O + dopamine + dioxygen ⇌ 3,4-dihydroxyphenylacetaldehyde + NH4(+) + hydrogen peroxide | intracellular | 1.4.3.21, 1.4.3.4, 1.4.3.6, 1.4.9.2 | MetaCyc_GI2M_2506_MONOMER | -